Fatty acid metabolism - Agathobacter rectalis ATCC 33656
KEGG pathway ere01212
Organism: Agathobacter rectalis ATCC 33656 (Prokaryotes > Bacteria > Clostridia > Agathobacter)
Projected from a reference pathway through KEGG orthologs, so not all of it need apply to this organism.
Class: Pathway map

Fatty acid biosynthesis, elongation (module M00083, complete in this genome):
1. Acetyl-[acyl-carrier protein] + Malonyl-[acyl-carrier protein] => Acetoacetyl-[acp]. Acetyl-[acyl-carrier protein] + Malonyl-[acyl-carrier protein] <=> Acetoacetyl-[acp] + CO2 + Acyl-carrier protein (R04355, EC 2.3.1.179). Catalysed by 3-oxoacyl-[acyl-carrier-protein] synthase II: EUBREC_3144.
2. Acetoacetyl-[acp] => (3R)-3-Hydroxybutanoyl-[acyl-carrier protein]. (3R)-3-Hydroxybutanoyl-[acyl-carrier protein] + NADP+ <=> Acetoacetyl-[acp] + NADPH + H+ (R04533, EC 1.1.1.100). Catalysed by 3-oxoacyl-[acyl-carrier protein] reductase: EUBREC_2962, EUBREC_3145.
3. (3R)-3-Hydroxybutanoyl-[acyl-carrier protein] => But-2-enoyl-[acyl-carrier protein]. (3R)-3-Hydroxybutanoyl-[acyl-carrier protein] <=> But-2-enoyl-[acyl-carrier protein] + H2O (R04428, EC 4.2.1.59). Catalysed by 3-hydroxyacyl-[acyl-carrier-protein] dehydratase: EUBREC_3142.
4. But-2-enoyl-[acyl-carrier protein] => Butyryl-[acp]. Butyryl-[acp] + NAD+ <=> But-2-enoyl-[acyl-carrier protein] + NADH + H+ (R04429, EC 1.3.1.9). Catalysed by enoyl-[acyl-carrier protein] reductase II: EUBREC_3147.
5. Butyryl-[acp] + Malonyl-[acyl-carrier protein] => 3-Oxohexanoyl-[acp]. Butyryl-[acp] + Malonyl-[acyl-carrier protein] <=> 3-Oxohexanoyl-[acp] + CO2 + Acyl-carrier protein (R04952, EC 2.3.1.179). Catalysed by 3-oxoacyl-[acyl-carrier-protein] synthase II: EUBREC_3144.
6. 3-Oxohexanoyl-[acp] => (3R)-3-Hydroxyhexanoyl-[acyl-carrier protein]. (3R)-3-Hydroxyhexanoyl-[acyl-carrier protein] + NADP+ <=> 3-Oxohexanoyl-[acp] + NADPH + H+ (R04953, EC 1.1.1.100). Catalysed by 3-oxoacyl-[acyl-carrier protein] reductase: EUBREC_2962, EUBREC_3145.
7. (3R)-3-Hydroxyhexanoyl-[acyl-carrier protein] => trans-Hex-2-enoyl-[acp]. (3R)-3-Hydroxyhexanoyl-[acyl-carrier protein] <=> trans-Hex-2-enoyl-[acp] + H2O (R04954, EC 4.2.1.59). Catalysed by 3-hydroxyacyl-[acyl-carrier-protein] dehydratase: EUBREC_3142.
8. trans-Hex-2-enoyl-[acp] => Hexanoyl-[acp]. Hexanoyl-[acp] + NAD+ <=> trans-Hex-2-enoyl-[acp] + NADH + H+ (R04955, EC 1.3.1.9). Catalysed by enoyl-[acyl-carrier protein] reductase II: EUBREC_3147.
9. Hexanoyl-[acp] + Malonyl-[acyl-carrier protein] => 3-Oxooctanoyl-[acp]. Hexanoyl-[acp] + Malonyl-[acyl-carrier protein] <=> 3-Oxooctanoyl-[acp] + CO2 + Acyl-carrier protein (R04957, EC 2.3.1.179). Catalysed by 3-oxoacyl-[acyl-carrier-protein] synthase II: EUBREC_3144.
10. 3-Oxooctanoyl-[acp] => (3R)-3-Hydroxyoctanoyl-[acyl-carrier protein]. (3R)-3-Hydroxyoctanoyl-[acyl-carrier protein] + NADP+ <=> 3-Oxooctanoyl-[acp] + NADPH + H+ (R04536, EC 1.1.1.100). Catalysed by 3-oxoacyl-[acyl-carrier protein] reductase: EUBREC_2962, EUBREC_3145.
11. (3R)-3-Hydroxyoctanoyl-[acyl-carrier protein] => trans-Oct-2-enoyl-[acp]. (3R)-3-Hydroxyoctanoyl-[acyl-carrier protein] <=> trans-Oct-2-enoyl-[acp] + H2O (R04537, EC 4.2.1.59). Catalysed by 3-hydroxyacyl-[acyl-carrier-protein] dehydratase: EUBREC_3142.
12. trans-Oct-2-enoyl-[acp] => Octanoyl-[acp]. Octanoyl-[acp] + NAD+ <=> trans-Oct-2-enoyl-[acp] + NADH + H+ (R04958, EC 1.3.1.9). Catalysed by enoyl-[acyl-carrier protein] reductase II: EUBREC_3147.
13. Octanoyl-[acp] + Malonyl-[acyl-carrier protein] => 3-Oxodecanoyl-[acp]. Octanoyl-[acp] + Malonyl-[acyl-carrier protein] <=> 3-Oxodecanoyl-[acp] + CO2 + Acyl-carrier protein (R04960, EC 2.3.1.179). Catalysed by 3-oxoacyl-[acyl-carrier-protein] synthase II: EUBREC_3144.
14. 3-Oxodecanoyl-[acp] => (3R)-3-Hydroxydecanoyl-[acyl-carrier protein]. (3R)-3-Hydroxydecanoyl-[acyl-carrier protein] + NADP+ <=> 3-Oxodecanoyl-[acp] + NADPH (R04534, EC 1.1.1.100). Catalysed by 3-oxoacyl-[acyl-carrier protein] reductase: EUBREC_2962, EUBREC_3145.
15. (3R)-3-Hydroxydecanoyl-[acyl-carrier protein] => trans-Dec-2-enoyl-[acp]. (3R)-3-Hydroxydecanoyl-[acyl-carrier protein] <=> trans-Dec-2-enoyl-[acp] + H2O (R04535, EC 4.2.1.59). Catalysed by 3-hydroxyacyl-[acyl-carrier-protein] dehydratase: EUBREC_3142.
16. trans-Dec-2-enoyl-[acp] => Decanoyl-[acp]. Decanoyl-[acp] + NAD+ <=> trans-Dec-2-enoyl-[acp] + NADH + H+ (R04961, EC 1.3.1.9). Catalysed by enoyl-[acyl-carrier protein] reductase II: EUBREC_3147.
17. Decanoyl-[acp] + Malonyl-[acyl-carrier protein] => 3-Oxododecanoyl-[acp]. Decanoyl-[acp] + Malonyl-[acyl-carrier protein] <=> 3-Oxododecanoyl-[acp] + CO2 + Acyl-carrier protein (R04963, EC 2.3.1.179). Catalysed by 3-oxoacyl-[acyl-carrier-protein] synthase II: EUBREC_3144.
18. 3-Oxododecanoyl-[acp] => (3R)-3-Hydroxydodecanoyl-[acyl-carrier protein]. (3R)-3-Hydroxydodecanoyl-[acyl-carrier protein] + NADP+ <=> 3-Oxododecanoyl-[acp] + NADPH + H+ (R04964, EC 1.1.1.100). Catalysed by 3-oxoacyl-[acyl-carrier protein] reductase: EUBREC_2962, EUBREC_3145.
19. (3R)-3-Hydroxydodecanoyl-[acyl-carrier protein] => trans-Dodec-2-enoyl-[acp]. (3R)-3-Hydroxydodecanoyl-[acyl-carrier protein] <=> trans-Dodec-2-enoyl-[acp] + H2O (R04965, EC 4.2.1.59). Catalysed by 3-hydroxyacyl-[acyl-carrier-protein] dehydratase: EUBREC_3142.
20. trans-Dodec-2-enoyl-[acp] => Dodecanoyl-[acyl-carrier protein]. Dodecanoyl-[acyl-carrier protein] + NAD+ <=> trans-Dodec-2-enoyl-[acp] + NADH + H+ (R04724, EC 1.3.1.9). Catalysed by enoyl-[acyl-carrier protein] reductase II: EUBREC_3147.
21. Dodecanoyl-[acyl-carrier protein] + Malonyl-[acyl-carrier protein] => 3-Oxotetradecanoyl-[acp]. Dodecanoyl-[acyl-carrier protein] + Malonyl-[acyl-carrier protein] <=> 3-Oxotetradecanoyl-[acp] + CO2 + Acyl-carrier protein (R04726, EC 2.3.1.179). Catalysed by 3-oxoacyl-[acyl-carrier-protein] synthase II: EUBREC_3144.
22. 3-Oxotetradecanoyl-[acp] => (3R)-3-Hydroxytetradecanoyl-[acyl-carrier protein]. (3R)-3-Hydroxytetradecanoyl-[acyl-carrier protein] + NADP+ <=> 3-Oxotetradecanoyl-[acp] + NADPH + H+ (R04566, EC 1.1.1.100). Catalysed by 3-oxoacyl-[acyl-carrier protein] reductase: EUBREC_2962, EUBREC_3145.
23. (3R)-3-Hydroxytetradecanoyl-[acyl-carrier protein] => trans-Tetradec-2-enoyl-[acp]. (3R)-3-Hydroxytetradecanoyl-[acyl-carrier protein] <=> trans-Tetradec-2-enoyl-[acp] + H2O (R04568, EC 4.2.1.59). Catalysed by 3-hydroxyacyl-[acyl-carrier-protein] dehydratase: EUBREC_3142.
24. trans-Tetradec-2-enoyl-[acp] => Tetradecanoyl-[acp]. Tetradecanoyl-[acp] + NAD+ <=> trans-Tetradec-2-enoyl-[acp] + NADH + H+ (R04966, EC 1.3.1.9). Catalysed by enoyl-[acyl-carrier protein] reductase II: EUBREC_3147.
25. Tetradecanoyl-[acp] + Malonyl-[acyl-carrier protein] => 3-Oxohexadecanoyl-[acp]. Tetradecanoyl-[acp] + Malonyl-[acyl-carrier protein] <=> 3-Oxohexadecanoyl-[acp] + CO2 + Acyl-carrier protein (R04968, EC 2.3.1.179). Catalysed by 3-oxoacyl-[acyl-carrier-protein] synthase II: EUBREC_3144.
26. 3-Oxohexadecanoyl-[acp] => (3R)-3-Hydroxypalmitoyl-[acyl-carrier protein]. (3R)-3-Hydroxypalmitoyl-[acyl-carrier protein] + NADP+ <=> 3-Oxohexadecanoyl-[acp] + NADPH + H+ (R04543, EC 1.1.1.100). Catalysed by 3-oxoacyl-[acyl-carrier protein] reductase: EUBREC_2962, EUBREC_3145.
27. (3R)-3-Hydroxypalmitoyl-[acyl-carrier protein] => trans-Hexadec-2-enoyl-[acp]. (3R)-3-Hydroxypalmitoyl-[acyl-carrier protein] <=> trans-Hexadec-2-enoyl-[acp] + H2O (R04544, EC 4.2.1.59). Catalysed by 3-hydroxyacyl-[acyl-carrier-protein] dehydratase: EUBREC_3142.
28. trans-Hexadec-2-enoyl-[acp] => Hexadecanoyl-[acp]. Hexadecanoyl-[acp] + NAD+ <=> trans-Hexadec-2-enoyl-[acp] + NADH + H+ (R04969, EC 1.3.1.9). Catalysed by enoyl-[acyl-carrier protein] reductase II: EUBREC_3147.

Fatty acid biosynthesis, initiation (module M00082, partly present):
1. Acetyl-CoA => Malonyl-CoA. Reaction R00742. No gene is listed for this step.
2. Malonyl-CoA => Malonyl-[acyl-carrier protein]. Malonyl-CoA + Acyl-carrier protein <=> CoA + Malonyl-[acyl-carrier protein] (R01626, EC 2.3.1.39). Catalysed by [acyl-carrier-protein] S-malonyltransferase: EUBREC_3146.
3. From the substrate of step 1: Acetyl-CoA => Acetyl-[acyl-carrier protein]. Reaction R01624. No gene is listed for this step.
4. Acetyl-[acyl-carrier protein] + Malonyl-[acyl-carrier protein] => Acetoacetyl-[acp]. Reaction R04355 (EUBREC_3144), as in step 1 of module M00083.
* Alternative to steps 3-4: Acetyl-CoA + Malonyl-[acyl-carrier protein] => Acetoacetyl-[acp]. Acetyl-CoA + Malonyl-[acyl-carrier protein] <=> Acetoacetyl-[acp] + CoA + CO2 (R10707, EC 2.3.1.180). Catalysed by 3-oxoacyl-[acyl-carrier-protein] synthase III: EUBREC_3140.

Further reactions:
* Hexanoyl-CoA => trans-Hex-2-enoyl-CoA. Hexanoyl-CoA + FAD <=> trans-Hex-2-enoyl-CoA + FADH2 (R04751, EC 1.3.8.1). Catalysed by butyryl-CoA dehydrogenase: EUBREC_0735.
* 3-Oxohexanoyl-CoA <=> Butanoyl-CoA + Acetyl-CoA. Acetyl-CoA + Butanoyl-CoA <=> CoA + 3-Oxohexanoyl-CoA (R01177, EC 2.3.1.9). Catalysed by acetyl-CoA C-acetyltransferase: EUBREC_0733.
* Butanoyl-CoA <=> Crotonoyl-CoA. Butanoyl-CoA + FAD <=> FADH2 + Crotonoyl-CoA (R01175, EC 1.3.8.1). Catalysed by butyryl-CoA dehydrogenase: EUBREC_0735.
* Acetoacetyl-CoA <=> Acetyl-CoA. 2 Acetyl-CoA <=> CoA + Acetoacetyl-CoA (R00238, EC 2.3.1.9). Catalysed by acetyl-CoA C-acetyltransferase: EUBREC_0733.
* Hexadecanoic acid => Palmitoyl-CoA. ATP + Hexadecanoic acid + CoA <=> AMP + Palmitoyl-CoA + Diphosphate (R01280, EC 6.2.1.3). Catalysed by long-chain-fatty-acid---CoA ligase: EUBREC_1029.
* Hexadecanoyl-[acp] => 3-Oxostearoyl-[acp]. Hexadecanoyl-[acp] + Malonyl-[acyl-carrier protein] <=> 3-Oxostearoyl-[acp] + Acyl-carrier protein + CO2 (R07762, EC 2.3.1.179). Catalysed by 3-oxoacyl-[acyl-carrier-protein] synthase II: EUBREC_3144.
* 3-Oxostearoyl-[acp] => (3R)-3-Hydroxyoctadecanoyl-[acyl-carrier protein]. 3-Oxostearoyl-[acp] + NADPH + H+ <=> (3R)-3-Hydroxyoctadecanoyl-[acyl-carrier protein] + NADP+ (R07763, EC 1.1.1.100). Catalysed by 3-oxoacyl-[acyl-carrier protein] reductase: EUBREC_2962, EUBREC_3145.
* (3R)-3-Hydroxyoctadecanoyl-[acyl-carrier protein] => (2E)-Octadecenoyl-[acp]. (3R)-3-Hydroxyoctadecanoyl-[acyl-carrier protein] <=> (2E)-Octadecenoyl-[acp] + H2O (R07764, EC 2.3.1.-, 4.2.1.-). Catalysed by 3-hydroxyacyl-[acyl-carrier-protein] dehydratase: EUBREC_3142.
* (2E)-Octadecenoyl-[acp] => Octadecanoyl-[acyl-carrier protein]. (2E)-Octadecenoyl-[acp] + NADH + H+ <=> Octadecanoyl-[acyl-carrier protein] + NAD+ (R07765, EC 1.3.1.9). Catalysed by enoyl-[acyl-carrier protein] reductase II: EUBREC_3147.

Modules complete in this genome:
* beta-Oxidation, acyl-CoA synthesis (M00086)
* Fatty acid biosynthesis, elongation (M00083)
